One subsystem of Nostoc-punctiforme (paromita98/RECONSTRUCTION-OF-GENOME-SCALE-METABOLIC-MODEL), a genome-scale metabolic model of Nostoc punctiforme: 6 reactions and 4 genes.

- Adenylosuccinate ⇌ AMP + Fumarate in the cytosol. N6-(1,2-dicarboxyethyl)AMP AMP-lyase (fumarate-forming) (EC 4.3.2.2), encoded by NC_010628_1_3137014_3135722. KEGG R01083; MetaNetX MNXR95493.
- SAICAR ⇌ H+ + Fumarate + AICAR in the cytosol. 1-(5'-Phosphoribosyl)-5-amino-4-(N-succinocarboxamide)-imidazole AMP-lyase (EC 4.3.2.2), encoded by NC_010628_1_3137014_3135722. MetaNetX MNXR95494.
- 10-Formyltetrahydrofolate + AICAR ⇌ Tetrahydrofolate + FAICAR in the cytosol. 10-Formyltetrahydrofolate:5'-phosphoribosyl-5-amino-4-imidazolecarboxamide formyltransferase (EC 2.1.2.3), encoded by NC_010628_1_7795995_7794454. KEGG R04560; MetaNetX MNXR95639.
- H2O + IMP ⇌ FAICAR in the cytosol. IMP 1,2-hydrolase (decyclizing) (EC 3.5.4.10), encoded by NC_010628_1_7795995_7794454. KEGG R01127; MetaNetX MNXR100783.
- ATP + H2CO3 + AIR → Phosphate + H+ + ADP + 5'-Phosphoribosyl-4-carboxy-5-aminoimidazole in the cytosol. NCAIR synthetase and NCAIR mutase, encoded by NC_010628_1_7201818_7202570.
- ATP + L-Aspartate + 5'-Phosphoribosyl-4-carboxy-5-aminoimidazole → Phosphate + H+ + ADP + SAICAR in the cytosol. 1-(5-Phosphoribosyl)-5-amino-4-carboxyimidazole:L-aspartate ligase (ADP-forming) (EC 6.3.2.6), encoded by NC_010628_1_3623841_3624557. MetaNetX MNXR103158.

Subsystem: IMPSYN-HIGH-HCO3